One subsystem of AGORA2 Kluyvera intermedia NBRC 102594 ATCC 33110, a genome-scale metabolic model of Kluyvera intermedia NBRC 102594 ATCC 33110, version 2.01: 3 reactions and 2 genes.
Reactions are grouped by the subsystem they have in other AGORA2 strains.

1. 6, 7-Dihydropteridine Reductase, EC 1.5.1.34
   6,7-dihydrobiopterin + H+ + NADH => NAD+ + 5,6,7,8-tetrahydrobiopterin  (cytoplasm)
   Genes: KIN01S_RS13655

2. GTP Cyclohydrolase I, EC 3.5.4.16
   GTP + H2O => 7,8-dihydroneopterin 3-triphosphate(4-) + Formate + H+  (cytoplasm)
   Genes: KIN01S_RS01315

3. NADPH:6, 7-Dihydropteridine Oxidoreductase Ec:1.5.1.34
   6,7-dihydrobiopterin + H+ + NADPH => NADP+ + 5,6,7,8-tetrahydrobiopterin  (cytoplasm)
   Genes: KIN01S_RS13655

Subsystem: Tetrahydrobiopterin metabolism